One subsystem of AGORA2 Streptococcus pneumoniae GA47976, a genome-scale metabolic model of Streptococcus pneumoniae GA47976, version 2.01: 8 reactions and 11 genes.

1. anthranilate synthase, EC 4.1.3.27
   chorismate + L-glutamine → anthranilate + L-glutamate + H+ + Pyruvate  (cytosol)
   Genes: 760850.3.1782_2.peg or 760850.3.1783_1.peg

2. anthranilate phosphoribosyltransferase, EC 2.4.2.18
   anthranilate + 5-Phospho-alpha-D-ribose 1-diphosphate → Diphosphate + N-(5-Phospho-D-ribosyl)anthranilate  (cytosol)
   Genes: 760850.3.1781_5.peg

3. phosphoribosylanthranilate isomerase, EC 5.3.1.24
   N-(5-Phospho-D-ribosyl)anthranilate ⇌ 1-(2-Carboxyphenylamino)-1-deoxy-D-ribulose 5-phosphate  (cytosol)
   Genes: 760850.3.1779_6.peg

4. indole-3-glycerol-phosphate synthase, EC 4.1.1.48
   1-(2-Carboxyphenylamino)-1-deoxy-D-ribulose 5-phosphate + H+ → C-(3-Indolyl)-glycerol 3-phosphate + CO2 + H2O  (cytosol)
   Genes: 760850.3.1780_9.peg

5. tryptophan synthase (indoleglycerol phosphate), EC 4.2.1.20
   C-(3-Indolyl)-glycerol 3-phosphate + L-serine → Glyceraldehyde 3-phosphate + H2O + L-tryptophan  (cytosol)
   Genes: 760850.3.1777_10.peg or 760850.3.1778_11.peg

6. (1S,2R)-1-C-(indol-3-yl)glycerol 3-phosphate, EC 4.2.1.20
   C-(3-Indolyl)-glycerol 3-phosphate ⇌ Glyceraldehyde 3-phosphate + Indole  (cytosol)
   Genes: SPAR109_RS11780 and SPAR109_RS11785

7. tryptophan synthase (indole), EC 4.2.1.122, 4.2.1.20
   Indole + L-serine → H2O + L-tryptophan  (cytosol)
   Genes: SPAR109_RS11780 and SPAR109_RS11785

8. anthranilate synthase 2, EC 4.1.3.27
   chorismate + Ammonium → anthranilate + H2O + H+ + Pyruvate  (cytosol)
   Genes: SPAR109_RS11810 and SPAR109_RS11805

Subsystem: Tryptophan metabolism